AGORA2 Escherichia coli P0305260 8: Plant polysaccharide degradation
Organism: Escherichia coli P0305260 8
4 reactions and 3 genes.

1. a-galactosidase (stachyose) (STYSGH), EC 3.2.1.22
   H2O + Stachyose <=> D-Galactose + Raffinose  (cytosol)
   Genes: ECP03052608_RS01425
   MetaNetX MNXR35877

2. Raffinose galactohydrolase (RAFGH), EC 3.2.1.22
   H2O + Raffinose => D-Galactose + Sucrose  (cytosol)
   Genes: ECP03052608_RS01425
   MetaNetX MNXR32322

3. raffinose hydrolyzing enzyme (RAFH), EC 3.2.1.26
   H2O + Raffinose => D-Fructose + Melibiose  (cytosol)
   Genes: ECP03052608_RS22015 or ECP03052608_RS22005
   MetaNetX MNXR84097

4. a-galactosidase (melibiose) (GALS3), EC 3.2.1.22
   H2O + Melibiose => D-Galactose + D-glucose  (cytosol)
   Genes: ECP03052608_RS01425
   MetaNetX MNXR93706